Path2Models BMID000000141154: genome-scale metabolic model of Haemophilus parainfluenzae (strain T3T1)
Generated automatically from KEGG and MetaCyc with the SuBliMinaL Toolbox for the Path2Models project (PMID 24180668). The file also holds 1377 placeholder transport steps without genes, one for each metabolite, which are not listed.

The model has 1359 reactions, 2693 metabolites and 931 genes. Metabolites by compartment: intracellular 1330, extracellular 1330, biomass 33.
The model assigns no subsystems; reactions are grouped by the KEGG pathway of their KEGG reaction, so a group may be only a fragment of its pathway. Arrows are two-way because the pipeline did not curate directions.

Subsystems (reactions, genes):
- Reactions with no subsystem: 509, 270
- Purine metabolism: 89, 96
- Pyrimidine metabolism: 80, 64
- Fatty acid biosynthesis: 44, 14
- Amino sugar and nucleotide sugar metabolism: 39, 50
- Glycolysis / Gluconeogenesis: 33, 47
- Pyruvate metabolism: 33, 48
- Arginine and proline metabolism: 31, 27
- Cysteine and methionine metabolism: 30, 30
- Phenylalanine, tyrosine and tryptophan biosynthesis: 30, 33
- Alanine, aspartate and glutamate metabolism: 26, 30
- One carbon pool by folate: 25, 23
- Folate biosynthesis: 25, 19
- Valine, leucine and isoleucine biosynthesis: 24, 23
- Glycine, serine and threonine metabolism: 23, 35
- Nitrogen metabolism: 23, 15
- Glycerophospholipid metabolism: 23, 31
- Aminoacyl-tRNA biosynthesis: 23, 46
- Methane metabolism: 22, 41
- Citrate cycle (TCA cycle): 22, 27
- Carbon fixation pathways in prokaryotes: 22, 44
- Lipopolysaccharide biosynthesis: 21, 29
- Carbon fixation in photosynthetic organisms: 19, 29
- Starch and sucrose metabolism: 18, 19
- Glyoxylate and dicarboxylate metabolism: 18, 17
- Vitamin B6 metabolism: 18, 9
- Pentose phosphate pathway: 17, 26
- Fructose and mannose metabolism: 17, 23
- Porphyrin and chlorophyll metabolism: 16, 24
- Galactose metabolism: 15, 12
- Lysine biosynthesis: 15, 21
- Terpenoid backbone biosynthesis: 15, 20
- Pantothenate and CoA biosynthesis: 14, 24
- Inositol phosphate metabolism: 13, 10
- Propanoate metabolism: 13, 13
- Peptidoglycan biosynthesis: 13, 18
- Biotin metabolism: 13, 9
- Valine, leucine and isoleucine degradation: 11, 9
- Riboflavin metabolism: 11, 13
- Nicotinate and nicotinamide metabolism: 11, 15
- Glutathione metabolism: 10, 15
- Ubiquinone and other terpenoid-quinone biosynthesis: 10, 16
- Thiamine metabolism: 10, 13
- Selenocompound metabolism: 9, 12
- Biosynthesis of unsaturated fatty acids: 8, 8
- Butanoate metabolism: 8, 19
- Tyrosine metabolism: 7, 5
- Phenylalanine metabolism: 7, 5
- D-Glutamine and D-glutamate metabolism: 6, 10
- Sulfur metabolism: 6, 9
- Glycerolipid metabolism: 6, 10
- Steroid degradation: 6, 0
- C5-Branched dibasic acid metabolism: 5, 13
- Streptomycin biosynthesis: 5, 5
- Taurine and hypotaurine metabolism: 4, 7
- Lipoic acid metabolism: 4, 2
- Xylene degradation: 4, 2
- Fatty acid degradation: 3, 5
- Cyanoamino acid metabolism: 3, 6
- Glucosinolate biosynthesis: 3, 3
- Tropane, piperidine and pyridine alkaloid biosynthesis: 3, 4
- Pentose and glucuronate interconversions: 2, 4
- Lysine degradation: 2, 2
- Histidine metabolism: 2, 2
- Novobiocin biosynthesis: 2, 5
- Isoquinoline alkaloid biosynthesis: 2, 3
- D-Alanine metabolism: 2, 4
- Polyketide sugar unit biosynthesis: 2, 2
- beta-Alanine metabolism: 2, 1
- Aminobenzoate degradation: 2, 2
- Sphingolipid metabolism: 2, 1
- Benzoate degradation: 2, 2
- Dioxin degradation: 2, 2
- Biosynthesis of siderophore group nonribosomal peptides: 1, 2
- Benzoxazinoid biosynthesis: 1, 3
- Biosynthesis of vancomycin group antibiotics: 1, 2
- Tetracycline biosynthesis: 1, 4
- Aflatoxin biosynthesis: 1, 4
- Fatty acid elongation: 1, 4
- Chloroalkane and chloroalkene degradation: 1, 1
- Zeatin biosynthesis: 1, 1
- Biosynthesis of ansamycins: 1, 1
- Phosphonate and phosphinate metabolism: 1, 1
- Bisphenol degradation: 1, 1
- Nitrotoluene degradation: 1, 2
- Toluene degradation: 1, 1
- Styrene degradation: 1, 1
- alpha-Linolenic acid metabolism: 1, 2
- Tryptophan metabolism: 1, 1

Biomass reaction BIOMASS_REACTION: glycine + L-tyrosine zwitterion + L-aspartate(1-) + L-lysinium(1+) + L-threonine zwitterion + L-isoleucine zwitterion + L-leucine zwitterion + L-valine zwitterion + L-argininium(1+) + L-asparagine zwitterion + glutamate(1-) + L-glutamine zwitterion + L-proline + L-histidine zwitterion + L-alanine zwitterion + L-serine + L-cysteine zwitterion + L-methionine zwitterion + L-phenylalanine + L-tryptophan zwitterion + AMP + GMP(3-) + CMP + UMP(2-) + dAMP + dGMP(2-) + dCMP(2-) + dTMP + glycogen + ATP => ADP + phosphate + biomass